Cardiolipin Biosynthesis CL(10:0/i-16:0/i-18:0/19:0) (SMP0181835, PW183527)

Organism: Homo sapiens
Category: Metabolite Pathway / Metabolic

Description:
Cardiolipin (CL) is an important component of the inner mitochondrial membrane where it constitutes about 20% of the total lipid composition. It is essential for the optimal function of numerous enzymes that are involved in mitochondrial energy metabolism (Wikipedia). Cardiolipin biosynthesis occurs mainly in the mitochondria, but there also exists an alternative synthesis route for CDP-diacylglycerol that takes place in the endoplasmic reticulum. This second route may supplement this pathway. All membrane-localized enzymes are coloured dark green in the image. First, dihydroxyacetone phosphate (or glycerone phosphate) from glycolysis is used by the cytosolic enzyme glycerol-3-phosphate dehydrogenase [NAD(+)] to synthesize sn-glycerol 3-phosphate. Second, the mitochondrial outer membrane enzyme glycerol-3-phosphate acyltransferase esterifies an acyl-group to the sn-1 position of sn-glycerol 3-phosphate to form 1-acyl-sn-glycerol 3-phosphate (lysophosphatidic acid or LPA). Third, the enzyme 1-acyl-sn-glycerol-3-phosphate acyltransferase converts LPA into phosphatidic acid (PA or 1,2-diacyl-sn-glycerol 3-phosphate) by esterifying an acyl-group to the sn-2 position of the glycerol backbone. PA is then transferred to the inner mitochondrial membrane to continue cardiolipin synthesis. Fourth, magnesium-dependent phosphatidate cytidylyltransferase catalyzes the conversion of PA into CDP-diacylglycerol. Fifth, CDP-diacylglycerol--glycerol-3-phosphate 3-phosphatidyltransferase synthesizes phosphatidylglycerophosphate (PGP). Sixth, phosphatidylglycerophosphatase and protein-tyrosine phosphatase dephosphorylates PGP to form phosphatidylglycerol (PG). Last, cardiolipin synthase catalyzes the synthesis of cardiolipin by transferring a phosphatidyl group from a second CDP-diacylglycerol to PG. It requires a divalent metal cation cofactor.

References:
PMID 16678169, PMID 21173190, PMID 22409430, PMID 18238778, PMID 16460752, PMID 24549054, PMID 7772607, PMID 14702039, PMID 17974005